Thiamine metabolism in Spirochaeta africana (strain ATCC 700263 / DSM 8902 / Z-7692)
Subsystem of Path2Models BMID000000142387, a genome-scale metabolic model of Spirochaeta africana (strain ATCC 700263 / DSM 8902 / Z-7692). It holds 4 reactions and 2 genes.
The model assigns no subsystems; reactions are grouped by the KEGG pathway of their KEGG reaction, so a group may be only a fragment of its pathway. Arrows are two-way because the pipeline did not curate directions.

1. ATP:thiamine-diphosphate phosphotransferase, EC 2.7.4.15, 2.7.6.2
   Thiamin triphosphate + ADP <=> ATP + Thiamine diphosphate  (intracellular)
   Genes: Spiaf_1488

2. ATP:thiamine diphosphotransferase, EC 2.7.6.2
   H(+) + AMP + Thiamine diphosphate <=> ATP + Thiamine  (intracellular)
   Genes: Spiaf_1488

3. Thiamin-triphosphate phosphohydrolase, EC 3.6.1.28
   Thiamin triphosphate + H2O <=> H(+) + Thiamine diphosphate + phosphate  (intracellular)
   Genes: Spiaf_1488

4. L-cysteine:[ThiI] sulfurtransferase, EC 2.8.1.7
   L-cysteine zwitterion + [Enzyme]-cysteine <=> L-alanine zwitterion + [Enzyme]-S-sulfanylcysteine  (intracellular)
   Genes: Spiaf_1037

Genes: Spiaf_1488, Spiaf_1037